One subsystem of Th2_Cell_SpecificModel (HelikarLab/COMO), a genome-scale metabolic model of Homo sapiens: 92 reactions and 95 genes (part 2 of 2).

- H2O + Phosphatidylcholine -> R Total 2 Position + H+ + 1-Octadeca-Trienoylglycerophosphocholine, Sn1-Lpc (18:3, Delta 9, 12, 15) in the cytoplasm. Formation of 1-Octadeca-Trienoylglycerophosphocholine, Sn1-Lpc (18:3, Delta 9, 12, 15) by Phospholipase A2 (EC 3.1.1.4), encoded by PLA2G6 or PLA2G2A or PLA2G3 or PLA2G4A or PLA2G12A or PLA2G5 or PLA2G2F or PLA2G4B or PLA2G4E. Lysophopshatidyl-choline (LPC) is derived from polar surface phosphatidylcholine (PC) of lipoproteins or from cell membrane-derived PC as a result of phospholipase A2 (PLA2) [8,9]. There is also a phospholipase A1 (PLA1), which is able to cleave the sn-1 ester bond [10]. Appreciable amounts of LPC are either formed in plasma by endothelial lipase [10] or by lecithin-cholesterol acyltransferase (LCAT) secreted from the liver to catalyse the transfer of fatty acids, preferentially linoleate which is in sn-2 position of phosphatidylcholine, to free cholesterol in plasma for the formation of chole
- H2O + Phosphatidylcholine -> R Total 2 Position + H+ + 1-Octadeca-Trienoylglycerophosphocholine, Sn1-Lpc (18:3, Delta 6, 9, 12) in the cytoplasm. Formation of 1-Octadeca-Trienoylglycerophosphocholine, Sn1-Lpc (18:3, Delta 6, 9, 12) by Phospholipase A2 (EC 3.1.1.4), encoded by PLA2G6 or PLA2G2A or PLA2G3 or PLA2G4A or PLA2G12A or PLA2G5 or PLA2G2F or PLA2G4B or PLA2G4E. Lysophopshatidyl-choline (LPC) is derived from polar surface phosphatidylcholine (PC) of lipoproteins or from cell membrane-derived PC as a result of phospholipase A2 (PLA2) [8,9]. There is also a phospholipase A1 (PLA1), which is able to cleave the sn-1 ester bond [10]. Appreciable amounts of LPC are either formed in plasma by endothelial lipase [10] or by lecithin-cholesterol acyltransferase (LCAT) secreted from the liver to catalyse the transfer of fatty acids, preferentially linoleate which is in sn-2 position of phosphatidylcholine, to free cholesterol in plasma for the formation of chole
- H2O + Phosphatidylcholine -> R Total 2 Position + H+ + 1-Nonadecanoylglycerophosphocholine, Sn1-Lpc (19:0) in the cytoplasm. Formation of 1-NoNADecanoylglycerophosphocholine, Sn1-Lpc (19:0) by Phospholipase A2 (EC 3.1.1.4), encoded by PLA2G6 or PLA2G2A or PLA2G3 or PLA2G4A or PLA2G12A or PLA2G5 or PLA2G2F or PLA2G4B or PLA2G4E. Lysophopshatidyl-choline (LPC) is derived from polar surface phosphatidylcholine (PC) of lipoproteins or from cell membrane-derived PC as a result of phospholipase A2 (PLA2) [8,9]. There is also a phospholipase A1 (PLA1), which is able to cleave the sn-1 ester bond [10]. Appreciable amounts of LPC are either formed in plasma by endothelial lipase [10] or by lecithin-cholesterol acyltransferase (LCAT) secreted from the liver to catalyse the transfer of fatty acids, preferentially linoleate which is in sn-2 position of phosphatidylcholine, to free cholesterol in plasma for the formation of chole
- H2O + Phosphatidylcholine -> R Total 2 Position + H+ + 1-Eicosenoylglycerophosphocholine (Delta 11) ,Sn1-Lpc (20:1) in the cytoplasm. Formation of 1-Eicosenoylglycerophosphocholine (Delta 11) , Sn1-Lpc (20:1) by Phospholipase A2 (EC 3.1.1.4), encoded by PLA2G6 or PLA2G2A or PLA2G3 or PLA2G4A or PLA2G12A or PLA2G5 or PLA2G2F or PLA2G4B or PLA2G4E. Lysophopshatidyl-choline (LPC) is derived from polar surface phosphatidylcholine (PC) of lipoproteins or from cell membrane-derived PC as a result of phospholipase A2 (PLA2) [8,9]. There is also a phospholipase A1 (PLA1), which is able to cleave the sn-1 ester bond [10]. Appreciable amounts of LPC are either formed in plasma by endothelial lipase [10] or by lecithin-cholesterol acyltransferase (LCAT) secreted from the liver to catalyse the transfer of fatty acids, preferentially linoleate which is in sn-2 position of phosphatidylcholine, to free cholesterol in plasma for the formation of chole
- H2O + Phosphatidylcholine -> R Total 2 Position + H+ + 1-Dihomo-Linolenoylglycerophosphocholine (20:3, Delta 8, 11, 14), Lysopc A C20:3 in the cytoplasm. Formation of 1-Dihomo-Linolenoylglycerophosphocholine (20:3, Delta 8, 11, 14), Lysopc A C20:3 by Phospholipase A2 (EC 3.1.1.4), encoded by PLA2G6 or PLA2G2A or PLA2G3 or PLA2G4A or PLA2G12A or PLA2G5 or PLA2G2F or PLA2G4B or PLA2G4E. Lysophopshatidyl-choline (LPC) is derived from polar surface phosphatidylcholine (PC) of lipoproteins or from cell membrane-derived PC as a result of phospholipase A2 (PLA2) [8,9]. There is also a phospholipase A1 (PLA1), which is able to cleave the sn-1 ester bond [10]. Appreciable amounts of LPC are either formed in plasma by endothelial lipase [10] or by lecithin-cholesterol acyltransferase (LCAT) secreted from the liver to catalyse the transfer of fatty acids, preferentially linoleate which is in sn-2 position of phosphatidylcholine, to free cholesterol in plasma for the formation of chole
- H2O + Phosphatidylcholine -> R Total 2 Position + H+ + 1-Eicosatetraenoylglycerophosphocholine (Delta 8, 11, 14, 17), Sn1-Lpc (20:4) in the cytoplasm. Formation of 1-Eicosatetraenoylglycerophosphocholine (Delta 8, 11, 14, 17), Sn1-Lpc (20:4) by Phospholipase A2 (EC 3.1.1.4), encoded by PLA2G6 or PLA2G2A or PLA2G3 or PLA2G4A or PLA2G12A or PLA2G5 or PLA2G2F or PLA2G4B or PLA2G4E. Lysophopshatidyl-choline (LPC) is derived from polar surface phosphatidylcholine (PC) of lipoproteins or from cell membrane-derived PC as a result of phospholipase A2 (PLA2) [8,9]. There is also a phospholipase A1 (PLA1), which is able to cleave the sn-1 ester bond [10]. Appreciable amounts of LPC are either formed in plasma by endothelial lipase [10] or by lecithin-cholesterol acyltransferase (LCAT) secreted from the liver to catalyse the transfer of fatty acids, preferentially linoleate which is in sn-2 position of phosphatidylcholine, to free cholesterol in plasma for the formation of chole
- H2O + Phosphatidylcholine -> R Total 2 Position + H+ + 1-Eicosapentenoylglycerophosphocholine (Delta 5, 8, 11, 14, 17), Sn1-Lpc (20:5) in the cytoplasm. Formation of 1-Eicosapentenoylglycerophosphocholine (Delta 5, 8, 11, 14, 17), Sn1-Lpc (20:5) by Phospholipase A2 (EC 3.1.1.4), encoded by PLA2G6 or PLA2G2A or PLA2G3 or PLA2G4A or PLA2G12A or PLA2G5 or PLA2G2F or PLA2G4B or PLA2G4E. Lysophopshatidyl-choline (LPC) is derived from polar surface phosphatidylcholine (PC) of lipoproteins or from cell membrane-derived PC as a result of phospholipase A2 (PLA2) [8,9]. There is also a phospholipase A1 (PLA1), which is able to cleave the sn-1 ester bond [10]. Appreciable amounts of LPC are either formed in plasma by endothelial lipase [10] or by lecithin-cholesterol acyltransferase (LCAT) secreted from the liver to catalyse the transfer of fatty acids, preferentially linoleate which is in sn-2 position of phosphatidylcholine, to free cholesterol in plasma for the formation of chole
- H2O + Phosphatidylcholine -> R Total 2 Position + H+ + 1-Docosatetraenoylglycerophosphocholine (Delta 7, 10, 13, 16), Sn1-Lpc (22:4) in the cytoplasm. Formation of 1-Docosatetraenoylglycerophosphocholine (Delta 7, 10, 13, 16), Sn1-Lpc (22:4) by Phospholipase A2 (EC 3.1.1.4), encoded by PLA2G6 or PLA2G2A or PLA2G3 or PLA2G4A or PLA2G12A or PLA2G5 or PLA2G2F or PLA2G4B or PLA2G4E. Lysophopshatidyl-choline (LPC) is derived from polar surface phosphatidylcholine (PC) of lipoproteins or from cell membrane-derived PC as a result of phospholipase A2 (PLA2) [8,9]. There is also a phospholipase A1 (PLA1), which is able to cleave the sn-1 ester bond [10]. Appreciable amounts of LPC are either formed in plasma by endothelial lipase [10] or by lecithin-cholesterol acyltransferase (LCAT) secreted from the liver to catalyse the transfer of fatty acids, preferentially linoleate which is in sn-2 position of phosphatidylcholine, to free cholesterol in plasma for the formation of chole
- H2O + Phosphatidylcholine -> R Total 2 Position + H+ + 1-Docosapentenoylglycerophosphocholine (Delta 7, 10, 13, 16, 19), Sn1-Lpc (22:5)-W3 in the cytoplasm. Formation of 1-Docosapentenoylglycerophosphocholine (Delta 7, 10, 13, 16, 19), Sn1-Lpc (22:5)-W3 by Phospholipase A2 (EC 3.1.1.4), encoded by PLA2G6 or PLA2G2A or PLA2G3 or PLA2G4A or PLA2G12A or PLA2G5 or PLA2G2F or PLA2G4B or PLA2G4E. Lysophopshatidyl-choline (LPC) is derived from polar surface phosphatidylcholine (PC) of lipoproteins or from cell membrane-derived PC as a result of phospholipase A2 (PLA2) [8,9]. There is also a phospholipase A1 (PLA1), which is able to cleave the sn-1 ester bond [10]. Appreciable amounts of LPC are either formed in plasma by endothelial lipase [10] or by lecithin-cholesterol acyltransferase (LCAT) secreted from the liver to catalyse the transfer of fatty acids, preferentially linoleate which is in sn-2 position of phosphatidylcholine, to free cholesterol in plasma for the formation of chole
- H2O + Phosphatidylcholine -> R Total 2 Position + H+ + 1-Docosapentenoylglycerophosphocholine (Delta 4, 7, 10, 13, 16), Sn1-Lpc (22:5)-W6 in the cytoplasm. Formation of 1-Docosapentenoylglycerophosphocholine (Delta 4, 7, 10, 13, 16), Sn1-Lpc (22:5)-W6 by Phospholipase A2 (EC 3.1.1.4), encoded by PLA2G6 or PLA2G2A or PLA2G3 or PLA2G4A or PLA2G12A or PLA2G5 or PLA2G2F or PLA2G4B or PLA2G4E. Lysophopshatidyl-choline (LPC) is derived from polar surface phosphatidylcholine (PC) of lipoproteins or from cell membrane-derived PC as a result of phospholipase A2 (PLA2) [8,9]. There is also a phospholipase A1 (PLA1), which is able to cleave the sn-1 ester bond [10]. Appreciable amounts of LPC are either formed in plasma by endothelial lipase [10] or by lecithin-cholesterol acyltransferase (LCAT) secreted from the liver to catalyse the transfer of fatty acids, preferentially linoleate which is in sn-2 position of phosphatidylcholine, to free cholesterol in plasma for the formation of chole
- H2O + Phosphatidylcholine -> R Total 2 Position + H+ + 1-Docosahexenoylglycerophosphocholine (Delta 4, 7, 10, 13, 16, 19), Sn1-Lpc (22:6) in the cytoplasm. Formation of 1-Docosahexenoylglycerophosphocholine (Delta 4, 7, 10, 13, 16, 19), Sn1-Lpc (22:6) by Phospholipase A2 (EC 3.1.1.4), encoded by PLA2G6 or PLA2G2A or PLA2G3 or PLA2G4A or PLA2G12A or PLA2G5 or PLA2G2F or PLA2G4B or PLA2G4E. Lysophopshatidyl-choline (LPC) is derived from polar surface phosphatidylcholine (PC) of lipoproteins or from cell membrane-derived PC as a result of phospholipase A2 (PLA2) [8,9]. There is also a phospholipase A1 (PLA1), which is able to cleave the sn-1 ester bond [10]. Appreciable amounts of LPC are either formed in plasma by endothelial lipase [10] or by lecithin-cholesterol acyltransferase (LCAT) secreted from the liver to catalyse the transfer of fatty acids, preferentially linoleate which is in sn-2 position of phosphatidylcholine, to free cholesterol in plasma for the formation of chole
- H2O + Phosphatidylcholine -> R Total 2 Position + H+ + 1-Lignocericylglycerophosphocholine (24:0), Lysopc A C24 in the cytoplasm. Formation of 1-Lignocericylglycerophosphocholine (24:0), Lysopc A C24 by Phospholipase A2 (EC 3.1.1.4), encoded by PLA2G6 or PLA2G2A or PLA2G3 or PLA2G4A or PLA2G12A or PLA2G5 or PLA2G2F or PLA2G4B or PLA2G4E. Lysophopshatidyl-choline (LPC) is derived from polar surface phosphatidylcholine (PC) of lipoproteins or from cell membrane-derived PC as a result of phospholipase A2 (PLA2) [8,9]. There is also a phospholipase A1 (PLA1), which is able to cleave the sn-1 ester bond [10]. Appreciable amounts of LPC are either formed in plasma by endothelial lipase [10] or by lecithin-cholesterol acyltransferase (LCAT) secreted from the liver to catalyse the transfer of fatty acids, preferentially linoleate which is in sn-2 position of phosphatidylcholine, to free cholesterol in plasma for the formation of chole
- H2O + Phosphatidylcholine -> R Total 2 Position + H+ + Lysopc A C26:1 (Delta 5) in the cytoplasm. Formation of Lysopc A C26:1 (Delta 5) by Phospholipase A2 (EC 3.1.1.4), encoded by PLA2G6 or PLA2G2A or PLA2G3 or PLA2G4A or PLA2G12A or PLA2G5 or PLA2G2F or PLA2G4B or PLA2G4E. Lysophopshatidyl-choline (LPC) is derived from polar surface phosphatidylcholine (PC) of lipoproteins or from cell membrane-derived PC as a result of phospholipase A2 (PLA2) [8,9]. There is also a phospholipase A1 (PLA1), which is able to cleave the sn-1 ester bond [10]. Appreciable amounts of LPC are either formed in plasma by endothelial lipase [10] or by lecithin-cholesterol acyltransferase (LCAT) secreted from the liver to catalyse the transfer of fatty acids, preferentially linoleate which is in sn-2 position of phosphatidylcholine, to free cholesterol in plasma for the formation of chole
- H2O + Phosphatidylcholine -> R Total 2 Position + H+ + Lysopc A C28:0 in the cytoplasm. Formation of Lysopc A C28:0 by Phospholipase A2 (EC 3.1.1.4), encoded by PLA2G6 or PLA2G2A or PLA2G3 or PLA2G4A or PLA2G12A or PLA2G5 or PLA2G2F or PLA2G4B or PLA2G4E. Lysophopshatidyl-choline (LPC) is derived from polar surface phosphatidylcholine (PC) of lipoproteins or from cell membrane-derived PC as a result of phospholipase A2 (PLA2) [8,9]. There is also a phospholipase A1 (PLA1), which is able to cleave the sn-1 ester bond [10]. Appreciable amounts of LPC are either formed in plasma by endothelial lipase [10] or by lecithin-cholesterol acyltransferase (LCAT) secreted from the liver to catalyse the transfer of fatty acids, preferentially linoleate which is in sn-2 position of phosphatidylcholine, to free cholesterol in plasma for the formation of chole
- H2O + Phosphatidylcholine -> R Total 2 Position + H+ + Lysopc A C28:1 (Delta 5) in the cytoplasm. Formation of Lysopc A C28:1 (Delta 5) by Phospholipase A2 (EC 3.1.1.4), encoded by PLA2G6 or PLA2G2A or PLA2G3 or PLA2G4A or PLA2G12A or PLA2G5 or PLA2G2F or PLA2G4B or PLA2G4E. Lysophopshatidyl-choline (LPC) is derived from polar surface phosphatidylcholine (PC) of lipoproteins or from cell membrane-derived PC as a result of phospholipase A2 (PLA2) [8,9]. There is also a phospholipase A1 (PLA1), which is able to cleave the sn-1 ester bond [10]. Appreciable amounts of LPC are either formed in plasma by endothelial lipase [10] or by lecithin-cholesterol acyltransferase (LCAT) secreted from the liver to catalyse the transfer of fatty acids, preferentially linoleate which is in sn-2 position of phosphatidylcholine, to free cholesterol in plasma for the formation of chole
- H2O + Phosphatidylcholine -> R Total 2 Position + H+ + 1-Oleoylglycerophosphocholine (Delta 9) in the cytoplasm. Formation of 1-Oleoylglycerophosphocholine (Delta 9) by Phospholipase A2 (EC 3.1.1.4), encoded by PLA2G6 or PLA2G2A or PLA2G3 or PLA2G4A or PLA2G12A or PLA2G5 or PLA2G2F or PLA2G4B or PLA2G4E. Lysophopshatidyl-choline (LPC) is derived from polar surface phosphatidylcholine (PC) of lipoproteins or from cell membrane-derived PC as a result of phospholipase A2 (PLA2) [8,9]. There is also a phospholipase A1 (PLA1), which is able to cleave the sn-1 ester bond [10]. Appreciable amounts of LPC are either formed in plasma by endothelial lipase [10] or by lecithin-cholesterol acyltransferase (LCAT) secreted from the liver to catalyse the transfer of fatty acids, preferentially linoleate which is in sn-2 position of phosphatidylcholine, to free cholesterol in plasma for the formation of chole
- H2O + Phosphatidylcholine -> R Total 2 Position + H+ + 1-Palmitoylglycerophosphocholine in the cytoplasm. Formation of 1-Palmitoylglycerophosphocholine by Phospholipase A2 (EC 3.1.1.4), encoded by PLA2G6 or PLA2G2A or PLA2G3 or PLA2G4A or PLA2G12A or PLA2G5 or PLA2G2F or PLA2G4B or PLA2G4E. Lysophopshatidyl-choline (LPC) is derived from polar surface phosphatidylcholine (PC) of lipoproteins or from cell membrane-derived PC as a result of phospholipase A2 (PLA2) [8,9]. There is also a phospholipase A1 (PLA1), which is able to cleave the sn-1 ester bond [10]. Appreciable amounts of LPC are either formed in plasma by endothelial lipase [10] or by lecithin-cholesterol acyltransferase (LCAT) secreted from the liver to catalyse the transfer of fatty acids, preferentially linoleate which is in sn-2 position of phosphatidylcholine, to free cholesterol in plasma for the formation of chole
- H2O + Phosphatidylcholine -> R Total 2 Position + H+ + 1-Palmitoleoylglycerophosphocholine (Delta 9) in the cytoplasm. Formation of 1-Palmitoleoylglycerophosphocholine (Delta 9) by Phospholipase A2 (EC 3.1.1.4), encoded by PLA2G6 or PLA2G2A or PLA2G3 or PLA2G4A or PLA2G12A or PLA2G5 or PLA2G2F or PLA2G4B or PLA2G4E. Lysophopshatidyl-choline (LPC) is derived from polar surface phosphatidylcholine (PC) of lipoproteins or from cell membrane-derived PC as a result of phospholipase A2 (PLA2) [8,9]. There is also a phospholipase A1 (PLA1), which is able to cleave the sn-1 ester bond [10]. Appreciable amounts of LPC are either formed in plasma by endothelial lipase [10] or by lecithin-cholesterol acyltransferase (LCAT) secreted from the liver to catalyse the transfer of fatty acids, preferentially linoleate which is in sn-2 position of phosphatidylcholine, to free cholesterol in plasma for the formation of chole
- H2O + Phosphatidylcholine -> R Total 2 Position + H+ + 1-Stearoylglycerophosphocholine in the cytoplasm. Formation of 1-Stearoylglycerophosphocholine by Phospholipase A2 (EC 3.1.1.4), encoded by PLA2G6 or PLA2G2A or PLA2G3 or PLA2G4A or PLA2G12A or PLA2G5 or PLA2G2F or PLA2G4B or PLA2G4E. Lysophopshatidyl-choline (LPC) is derived from polar surface phosphatidylcholine (PC) of lipoproteins or from cell membrane-derived PC as a result of phospholipase A2 (PLA2) [8,9]. There is also a phospholipase A1 (PLA1), which is able to cleave the sn-1 ester bond [10]. Appreciable amounts of LPC are either formed in plasma by endothelial lipase [10] or by lecithin-cholesterol acyltransferase (LCAT) secreted from the liver to catalyse the transfer of fatty acids, preferentially linoleate which is in sn-2 position of phosphatidylcholine, to free cholesterol in plasma for the formation of chole
- H2O + Phosphatidylcholine -> R Total 2 Position + H+ + 1-Acyl-Sn-Glycero-3-Phosphocholine in the cytoplasm. Phospholipase A2 (EC 3.1.1.4), encoded by PLA2G6 or PLA2G2A or PLA2G3 or PLA2G4A or PLA2G12A or PLA2G5 or PLA2G2F or PLA2G4B or PLA2G4E. phosphatidyl choline degradation NJ
- H2O + 1-Acyl-Sn-Glycero-3-Phosphocholine -> R Total + Glycerophosphocholine + H+ in the cytoplasm. Lysophospholipase, encoded by PLA2G4A or CLC or LGALS13. phosphatidyl choline degradation NJ
- Glycerophosphocholine + H2O -> Choline + Glycerol 3-Phosphate + H+ in the cytoplasm. Glycerophosphodiester Phosphodiesterase (Glycerophosphocholine) (EC 3.1.4.46), no gene assigned.
- ATP + Choline -> ADP + Choline Phosphate + H+ in the cytoplasm. Choline Kinase (EC 2.7.1.32), encoded by CHKB or CHKA.
- Choline Phosphate + Cytidine-5'-Triphosphate + H+ -> Cytidine-5'-Diphosphatecholine + Diphosphate in the cytoplasm. Choline Phosphate Cytididyltransferase (EC 2.7.7.15), encoded by PCYT1A or PCYT1B.
- Phosphatidylcholine + L-Serine <-> Choline + Phosphatidylserine in the cytoplasm. Phosphatidylserine Synthase Homo Sapiens (EC 2.7.8.8), encoded by PTDSS1. phosphatidylcholine as substrate NJ
- H+ + Phosphatidylserine -> CO2 + Phosphatidylethanolamine in the cytoplasm. Psdm_Hsc (EC 3.2.1.18), no gene assigned. taken from adipocyte model
- Glycerophosphocholine + H2O -> Choline + Glycerol 2-Phosphate + H+ in the cytoplasm. Glycerophosphocholine Phosphodiesterase (EC 3.1.4.2), encoded by GPCPD1. It seems likely that glycerol 1:2-cyclic phosphate has not previously been reported as a metabolic product of glycerylphosphorylcholine and glycerylphosphorylethanolamine decomposition because of its extreme acid-lability. This means that it is quickly hydrolysed in acid protein-denaturing agents, such as trichloroacetic acid. In addition, we have established that in tissues there is an Mg2+-dependent phosphodiesterase that can rapidly open the ring and produce glycerophosphate.
- H2O + High Density Lipoprotein -> Apoa1 + ApoC1 + ApoC2 + ApoC3 + ApoE + R Total 2 Position + R Total 3 Position + R Total + 2 Cholesterol + Glycerol + 2 Phosphatidylcholine in the extracellular. Degradation of HDL, no gene assigned.
- Apoa1 + ApoC1 + ApoC2 + ApoC3 + ApoE + 2 Cholesterol + 2 Phosphatidylcholine + Triglyceride -> High Density Lipoprotein in the extracellular. Formation of HDL, no gene assigned.
- 0.5 ApoB100 + 0.5 ApoE + 4 Cholesterol + 4 Triglyceride -> Intermediate Density Lipoprotein in the extracellular. Formation of IDL, no gene assigned.
- 4 H2O + Intermediate Density Lipoprotein -> 0.5 ApoB100 + 0.5 ApoE + 4 R Total 2 Position + 4 R Total 3 Position + 4 R Total + 4 Cholesterol + 4 Glycerol in the extracellular. Degradation of IDL, no gene assigned.
- 2 ApoB100 + 5 Cholesterol + 2 Phosphatidylcholine + Triglyceride -> Low Density Lipoprotein in the extracellular. Formation of LDL, no gene assigned.
- H2O + Low Density Lipoprotein -> 2 ApoB100 + R Total 2 Position + R Total 3 Position + R Total + 5 Cholesterol + Glycerol + 2 Phosphatidylcholine in the extracellular. Degradation of LDL, no gene assigned.
- 1-Acylglycerol-3P-Ld-Sm-Pool + Acyl Coenzyme A-Ld-Sm-Pool -> Phosphatidate-Ld-Sm-Pool + CoA in the cytoplasm. 1-Acylglycerol-3-Phosphate O-Acyltransferase (EC 2.3.1.51), encoded by ABHD5 or AGPAT4 or MBOAT2 or AGPAT5 or AGPAT3 or AGPAT2 or MBOAT1 or LCLAT1 or AGPAT1.
- Phosphatidate-Ld-Sm-Pool + H2O -> 1,2-Diacylglycerol-Ld-Sm-Pool + Orthophosphate in the cytoplasm. Phosphatidate Phosphatase (EC 3.1.3.4), encoded by PLPP1 or LPIN2 or PLPPR2 or PLPPR4 or PLPPR3 or LPIN3 or LPIN1 or PLPP2 or PLPP5 or PLPP3 or PLPP4.
- 1,2-Diacylglycerol-Ld-Sm-Pool + H2O -> Fatty-Acid-Ld-Sm-Pool + 1-Acylglycerol-Ld-Sm-Pool in the cytoplasm. Triacylglycerol Lipase (EC 3.1.1.3), encoded by PNPLA4 or LIPE or PNPLA3 or LIPG or AADAC or DAGLA or DAGLB or PNLIPRP2 or LIPC or CEL or PNLIP or PNPLA2 or LIPF or PNLIPRP1 or PNLIPRP3.
- 1-Acylglycerol-Ld-Sm-Pool + ATP -> 1-Acylglycerol-3P-Ld-Sm-Pool + ADP + H+ in the cytoplasm. Acylglycerol Kinase (EC 2.7.1.94), encoded by AGK.
- H2O + 1-Alkyl 2-Acteylglycerol 3-Phosphocholine -> Acetate + 1-Alkyl 2-Lysoglycerol 3-Phosphocholine + H+ in the cytoplasm. Platelet-Activating Factor Acetylhydrolase (EC 3.1.1.47), encoded by ((PAFAH2)) or ((PAFAH1B2) and (PAFAH1B3)) or ((PAFAH1B2) and (PAFAH1B3) and (PAFAH1B1)).
- Acetyl Coenzyme A + 1-Alkyl 2-Lysoglycerol 3-Phosphocholine -> CoA + 1-Alkyl 2-Acteylglycerol 3-Phosphocholine in the cytoplasm. Alkyl Glycerol Phosphocholine Acetyl Transferase, no gene assigned.

Subsystem: Glycerophospholipid metabolism